Path2Models BMID000000140623: Fatty acid degradation
Organism: Ruegeria pomeroyi (strain ATCC 700808 / DSM 15171 / DSS-3)
30 reactions and 36 genes.
The model assigns no subsystems; reactions are grouped by the KEGG pathway of their KEGG reaction, so a group may be only a fragment of its pathway. Arrows are two-way because the pipeline did not curate directions.

reaction | equation | compartment | EC | gene rule | PMID
(S)-3-Hydroxybutanoyl-CoA hydro-lyase | H2O + crotonoyl-CoA(4-) <-> (S)-3-hydroxybutanoyl-CoA(4-) | intracellular | 4.2.1.-, 4.2.1.116, 4.2.1.17, 4.2.1.55 | SPO2920 or SPO3646 or SPOA0424 or SPO0147 | -
(S)-3-Hydroxybutanoyl-CoA:NAD+ oxidoreductase | H(+) + NADH(2-) + acetoacetyl-CoA(4-) <-> (S)-3-hydroxybutanoyl-CoA(4-) + NAD(+) | intracellular | 1.1.1.157, 1.1.1.211, 1.1.1.35 | SPO0739 or SPO0772 or SPO2920 or SPOA0424 or SPO0717 or SPO1467 | -
(S)-3-Hydroxybutanoyl-CoA 3-epimerase | (R)-3-hydroxybutanoyl-CoA(4-) <-> (S)-3-hydroxybutanoyl-CoA(4-) | intracellular | 5.1.2.3 | SPO2920 or SPOA0424 | -
(S)-hydroxyhexanoyl-CoA:NAD+ oxidoreductase | H(+) + NADH(2-) + 3-oxohexanoyl-CoA <-> (S)-3-hydroxyhexanoyl-CoA + NAD(+) | intracellular | 1.1.1.211, 1.1.1.35 | SPO0739 or SPO0772 or SPO2920 or SPOA0424 | -
(S)-Hydroxyhexanoyl-CoA hydro-lyase | H2O + trans-hex-2-enoyl-CoA <-> (S)-3-hydroxyhexanoyl-CoA | intracellular | 4.2.1.-, 4.2.1.17, 4.2.1.74 | SPO2920 or SPO3646 or SPOA0424 | -
(S)-hydroxyoctanoyl-CoA:NAD+ oxidoreductase | H(+) + NADH(2-) + 3-oxooctanoyl-CoA <-> (S)-3-hydroxyoctanoyl-CoA + NAD(+) | intracellular | 1.1.1.211, 1.1.1.35 | SPO0739 or SPO0772 or SPO2920 or SPOA0424 | -
(S)-Hydroxyoctanoyl-CoA hydro-lyase | H2O + trans-oct-2-enoyl-CoA <-> (S)-3-hydroxyoctanoyl-CoA | intracellular | 4.2.1.17, 4.2.1.74 | SPO2920 or SPO3646 or SPOA0424 | -
(S)-hydroxydecanoyl-CoA:NAD+ oxidoreductase | H(+) + NADH(2-) + 3-oxodecanoyl-CoA <-> (S)-3-hydroxydecanoyl-CoA + NAD(+) | intracellular | 1.1.1.211, 1.1.1.35 | SPO0739 or SPO0772 or SPO2920 or SPOA0424 | -
(S)-Hydroxydecanoyl-CoA hydro-lyase | H2O + trans-dec-2-enoyl-CoA <-> (S)-3-hydroxydecanoyl-CoA | intracellular | 4.2.1.17, 4.2.1.74 | SPO2920 or SPO3646 or SPOA0424 | -
(S)-3-hydroxydodecanoyl-CoA:NAD+ oxidoreductase | H(+) + NADH(2-) + 3-oxolauroyl-CoA <-> (S)-3-hydroxylauroyl-CoA + NAD(+) | intracellular | 1.1.1.211, 1.1.1.35 | SPO0739 or SPO0772 or SPO2920 or SPOA0424 | -
(S)-3-Hydroxydodecanoyl-CoA hydro-lyase | H2O + trans-dodec-2-enoyl-CoA(4-) <-> (S)-3-hydroxylauroyl-CoA | intracellular | 4.2.1.17, 4.2.1.74 | SPO2920 or SPO3646 or SPOA0424 | -
primary_alcohol:NAD+ oxidoreductase | H(+) + NADH(2-) + aldehyde <-> NAD(+) + a primary alcohol | intracellular | 1.1.1.1, 1.1.1.71 | SPO1889 or SPO3399 or SPO3850 or SPOA0272 | -
(S)-3-Hydroxytetradecanoyl-CoA:NAD+ oxidoreductase | H(+) + NADH(2-) + 3-oxotetradecanoyl-CoA <-> (S)-3-hydroxytetradecanoyl-CoA + NAD(+) | intracellular | 1.1.1.211, 1.1.1.35 | SPO0739 or SPO0772 or SPO2920 or SPOA0424 | -
(S)-3-Hydroxytetradecanoyl-CoA hydro-lyase | H2O + trans-tetradec-2-enoyl-CoA <-> (S)-3-hydroxytetradecanoyl-CoA | intracellular | 4.2.1.17, 4.2.1.74 | SPO2920 or SPO3646 or SPOA0424 | -
Aldehyde:NAD+ oxidoreductase | H2O + aldehyde + NAD(+) <-> 2 H(+) + NADH(2-) + fatty acid anion | intracellular | 1.2.1.3, 1.2.1.5 | SPO0097 or SPO0235 or SPO3191 or SPO3368 or SPO3382 | -
(S)-3-Hydroxyhexadecanoyl-CoA:NAD+ oxidoreductase | H(+) + NADH(2-) + 3-oxopalmitoyl-CoA(4-) <-> NAD(+) + (S)-3-hydroxypalmitoyl-CoA | intracellular | 1.1.1.211, 1.1.1.35 | SPO0739 or SPO0772 or SPO2920 or SPOA0424 | -
(S)-3-Hydroxyhexadecanoyl-CoA hydro-lyase | H2O + (E)-hexadec-2-enoyl-CoA <-> (S)-3-hydroxypalmitoyl-CoA | intracellular | 4.2.1.17, 4.2.1.74 | SPO2920 or SPO3646 or SPOA0424 | -
rubredoxin:NAD+ oxidoreductase | H(+) + 2 a reduced rubredoxin + NAD(+) <-> NADH(2-) + 2 an oxidized rubredoxin | intracellular | 1.18.1.1, 1.18.1.3, 1.18.1.4 | SPO3737 | -
Butanoyl-CoA:oxygen 2-oxidoreductase | H(+) + crotonoyl-CoA(4-) + FADH2 <-> H(+) + butanoyl-CoA + FAD | intracellular | 1.3.3.6, 1.3.8.1, 1.3.8.7, 1.3.99.-, 1.3.99.2, 1.3.99.3 | SPO0575 or SPO0879 or SPO2538 or SPO2698 or SPOA0288 or SPOA0403 | -
butanoyl-CoA:acetyl-CoA C-butanoyltransferase | CoA + 3-oxohexanoyl-CoA <-> acetyl-CoA(4-) + butanoyl-CoA | intracellular | 2.3.1.155, 2.3.1.16, 2.3.1.9 | SPO0142 or SPO0326 or SPO0773 or SPO1013 or SPO2918 or SPO3408 or SPOA0425 | -
Acetyl-CoA:acetyl-CoA C-acetyltransferase | CoA + acetoacetyl-CoA(4-) <-> 2 acetyl-CoA(4-) | intracellular | 2.3.1.16, 2.3.1.9 | SPO0142 or SPO0326 or SPO0773 or SPO1013 or SPO2918 or SPO3408 or SPOA0425 | -
cis,cis-3,6-Dodecadienoyl-CoA delta3-cis-delta2-trans-isomerase | trans,cis-Lauro-2,6-dienoyl-CoA <-> cis,cis-3,6-Dodecadienoyl-CoA | intracellular | 5.3.3.8 | SPO2920 or SPOA0424 | -
Hexanoyl-CoA:(acceptor) 2,3-oxidoreductase | H(+) + FADH2 + trans-hex-2-enoyl-CoA <-> H(+) + hexanoyl-CoA + FAD | intracellular | 1.3.3.6, 1.3.8.1, 1.3.8.7, 1.3.8.8, 1.3.99.-, 1.3.99.13, 1.3.99.2, 1.3.99.3 | SPO0575 or SPO0879 or SPO2538 or SPO2698 or SPOA0288 or SPOA0403 or SPO2380 | -
Octanoyl-CoA:oxygen 2-oxidoreductase | H(+) + octanoyl-CoA(4-) + FAD <-> H(+) + FADH2 + trans-oct-2-enoyl-CoA | intracellular | 1.3.3.6, 1.3.8.7, 1.3.8.8, 1.3.99.-, 1.3.99.13, 1.3.99.3 | SPO0575 or SPO0879 or SPO2538 or SPO2698 or SPOA0288 or SPOA0403 or SPO2380 | -
Decanoyl-CoA:(acceptor) 2,3-oxidoreductase | H(+) + FADH2 + trans-dec-2-enoyl-CoA <-> H(+) + decanoyl-CoA + FAD | intracellular | 1.3.3.6, 1.3.8.7, 1.3.8.8, 1.3.99.-, 1.3.99.13, 1.3.99.3 | SPO0575 or SPO0879 or SPO2538 or SPO2698 or SPOA0288 or SPOA0403 or SPO2380 | -
Lauroyl-CoA:(acceptor) 2,3-oxidoreductase | H(+) + lauroyl-CoA(4-) + FAD <-> H(+) + FADH2 + trans-dodec-2-enoyl-CoA(4-) | intracellular | 1.3.3.6, 1.3.8.7, 1.3.8.8, 1.3.99.-, 1.3.99.13, 1.3.99.3 | SPO0575 or SPO0879 or SPO2538 or SPO2698 or SPOA0288 or SPOA0403 or SPO2380 | -
Glutaryl-CoA:(acceptor) 2,3-oxidoreductase (decarboxylating) | H(+) + CO(2) + crotonoyl-CoA(4-) + FADH2 <-> 2 H(+) + glutaryl-CoA(5-) + FAD | intracellular | 1.3.8.6, 1.3.99.7 | SPO1955 | -
Tetradecanoyl-CoA:(acceptor) 2,3-oxidoreductase | H(+) + myristoyl-CoA(4-) + FAD <-> H(+) + FADH2 + trans-tetradec-2-enoyl-CoA | intracellular | 1.3.3.6, 1.3.8.7, 1.3.8.8, 1.3.8.9, 1.3.99.-, 1.3.99.13, 1.3.99.3 | SPO0575 or SPO0879 or SPO2538 or SPO2698 or SPOA0288 or SPOA0403 or SPO2380 | -
Palmitoyl-CoA:oxygen 2-oxidoreductase | H(+) + palmitoyl-CoA + FAD <-> H(+) + FADH2 + (E)-hexadec-2-enoyl-CoA | intracellular | 1.3.3.6, 1.3.8.7, 1.3.8.8, 1.3.8.9, 1.3.99.-, 1.3.99.13, 1.3.99.3 | SPO0575 or SPO0879 or SPO2538 or SPO2698 or SPOA0288 or SPOA0403 or SPO2380 | -
Palmitate:CoA ligase (AMP-forming) | diphosphate(3-) + AMP + palmitoyl-CoA <-> palmitate + CoA + ATP | intracellular | 6.2.1.12, 6.2.1.3 | SPO1847 or SPO3003 or SPO3296 | -